UTI89 (PaulineGHG/aucomana): dTDP-L-rhamnose biosynthesis
Organism: an organism or community that the file does not name
4 reactions and 10 genes.

1. dTDP-4-dehydrorhamnose reductase, subunit of dTDP-L-rhamnose synthetase
   dTDP-β-L-rhamnose + NADP+ <=> dTDP-4-dehydro-β-L-rhamnose + NADPH + H+  (cytosol)
   Genes: (UTI89_C4138) or (UTI89_C2311) or (UTI89_C0871)

2. putative transferase
   dTTP + H+ + α-D-glucopyranose 1-phosphate => dTDP-α-D-glucose + diphosphate  (cytosol)
   Genes: (UTI89_C4345 and UTI89_C2310) or (UTI89_C2310) or (UTI89_C4345) or (UTI89_C2241)

3. RfbB, subunit of dTDP-glucose 4,6-dehydratase
   dTDP-α-D-glucose => H2O + dTDP-4-dehydro-6-deoxy-α-D-glucopyranose  (cytosol)
   Genes: (UTI89_C2312) or (UTI89_C4344)

4. dTDP-4-dehydrorhamnose 3,5-epimerase (dTDP-4-keto-6-deoxyglucose 3,5-epimerase) (dTDP-L-rhamnose synthetase)
   dTDP-4-dehydro-6-deoxy-α-D-glucopyranose => dTDP-4-dehydro-β-L-rhamnose  (cytosol)
   Genes: (UTI89_C2309) or (UTI89_C2317)